biotin biosynthesis I in Clostridiales bacterium
Subsystem of . (ModelSEED/MicrobiomeNotebooks), a genome-scale metabolic model of Clostridiales bacterium. It holds 4 reactions and 3 genes.
The model file names no subsystems; reactions are grouped by the subsystem or pathway that their identifiers have in BiGG, VMH, KEGG or MetaCyc, so a group may be only a fragment of its pathway.

reaction | equation | compartment | EC | gene rule | PMID
rxn47768_c0: 3-oxo-glutaryl-[acp] methyl ester synthase | Malonyl-acyl-carrierprotein- + Malonyl-acp-methyl-ester ⇌ CO2 + ACP + 3-Ketoglutaryl-ACP-methyl-ester | cytosol | - | HJBCNJ_09115 | -
rxn21862_c0: RXN-11481 | 3-hydroxypimeloyl-ACP-methyl-esters → H2O + Enoylpimeloyl-ACP-methyl-esters | cytosol | 4.2.1.59 | HJBCNJ_09120 | -
rxn21863_c0: RXN-11482 | NADPH + H+ + Enoylpimeloyl-ACP-methyl-esters ⇌ NADP + O-[S-(6-methoxycarbonylhexanoyl)pantetheine-4'-phosphoryl]-L-serine(1-) residue | cytosol | 1.3.1.10 | HJBCNJ_00325 | -
rxn21858_c0: RXN-11477 | 3-Hydroxyglutaryl-ACP-methyl-ester → H2O + Enoylglutaryl-ACP-methyl-esters | cytosol | 4.2.1.59 | HJBCNJ_09120 | -